One subsystem of AGORA 1.03 Bifidobacterium stercoris DSM 24849, a genome-scale metabolic model of Bifidobacterium stercoris DSM 24849: 8 reactions and 10 genes.

- 2-Hydroxybutyrate + NAD+ <=> 2-Oxobutanoate + H+ + NADH in the cytosol. 2-Hydroxybutyrate:NAD+ Oxidoreductase (EC 1.1.1.27), encoded by g.239977.CDS.552.
- 2-Oxobutanoate + CoA => Formate + Propanoyl-CoA in the cytosol. 2-Oxobutanoate formate lyase (EC 2.3.1, 2.3.1.54), encoded by g.239977.CDS.234.
- phosphate + Propanoyl-CoA => CoA + Propanoyl phosphate in the cytosol. Phosphate acetyltransferase (EC 2.3.1.222, 2.3.1.8), encoded by g.239977.CDS.789.
- ADP + Propanoyl phosphate <=> ATP + propionate in the cytosol. Propionate kinase (EC 2.7.2.15), encoded by g.239977.CDS.996.
- (S)-methylmalonyl-CoA(5-) + pyruvate <=> Oxaloacetate + Propanoyl-CoA in the cytosol. S 2 Methyl 3 oxopropanoyl CoA pyruvate carboxyltransferase, encoded by g.239977.CDS.385.
- Malonyl-CoA + pyruvate <=> Acetyl-CoA + Oxaloacetate in the cytosol. Malonyl CoA pyruvate carboxytransferase, encoded by g.239977.CDS.385.
- acetoacetate + ATP + CoA => Acetoacetyl-CoA + AMP + Diphosphate in the cytosol. Acetoacetyl Coenzyme A:Acetate Coa-Transferase (EC 6.2.1.16), encoded by unknown gene and (g.239977.CDS.1007 or g.239977.CDS.816 or g.239977.CDS.583 or g.239977.CDS.67).
- CoA + 3-oxopropanoate + NADP+ <=> H+ + Malonyl-CoA + NADPH in the cytosol. 3-Oxopropanoate:NADP+ oxidoreductase (decarboxylating, CoA-acetylating), encoded by g.239977.CDS.1589.

Genes: g.239977.CDS.552, g.239977.CDS.1007, g.239977.CDS.816, g.239977.CDS.583, g.239977.CDS.67, g.239977.CDS.385, g.239977.CDS.1589, g.239977.CDS.234, g.239977.CDS.996, g.239977.CDS.789

Subsystem: Propanoate metabolism